One subsystem of AGORA2 Cutibacterium acnes HL036PA1, a genome-scale metabolic model of Cutibacterium acnes HL036PA1, version 2.01: 30 reactions and 31 genes.

1. 4-amino-4-deoxychorismate synthase, EC 2.6.1.85
   chorismate + L-glutamine -> 4-amino-4-deoxychorismate + L-glutamate  (cytosol)
   Genes: 765106.3.956_21_22.peg or 765106.3.956_21_22.peg

2. 4-aminobenzoate synthase, EC 4.1.3.38
   4-amino-4-deoxychorismate -> 4-Aminobenzoate + H+ + Pyruvate  (cytosol)
   Genes: 765106.3.893.peg

3. dihydropteroate synthase, EC 2.5.1.15
   2-Amino-4-hydroxy-6-hydroxymethyl-7,8-dihydropteridine + 4-Aminobenzoate -> Dihydropteroate + H2O  (cytosol)
   Genes: (WP_002517047.1 or HMPREF9604_RS08760) or WP_002529978.1

4. dihydrofolate synthase, EC 6.3.2.12
   ATP + Dihydropteroate + L-glutamate -> ADP + 7,8-Dihydrofolate + H+ + phosphate  (cytosol)
   Genes: 765106.3.1610_11_19.peg

5. dihydrofolate reductase, EC 1.5.1.3
   7,8-Dihydrofolate + NADP+ <-> Folate + NADPH  (cytosol)
   Genes: HMPREF9604_RS05785

6. Dihydrofolate Reductase, EC 1.5.1.3
   7,8-Dihydrofolate + H+ + NADPH <-> NADP+ + 5,6,7,8-Tetrahydrofolate  (cytosol)
   Genes: 765106.3.1152_12.peg

7. 5-Formyltetrahydrofolate:L-glutamate N-formiminotransferase
   5-formyltetrahydrofolate(2-) + L-glutamate <-> H+ + N-Formyl-L-glutamate + 5,6,7,8-Tetrahydrofolate  (cytosol)
   Genes: HMPREF9604_RS0111530 or WP_032500247.1

8. TetrahydrofolateL-glutamate gamma-ligase (ADP-forming), EC 6.3.2.17
   ATP + L-glutamate + 5,6,7,8-Tetrahydrofolate -> ADP + H+ + phosphate + Tetrahydrofolyl-[Glu](2)  (cytosol)
   Genes: 765106.3.1610_11_19.peg

9. Formate-Tetrahydrofolate Ligase, EC 6.3.2.17
   ATP + Formate + 5,6,7,8-Tetrahydrofolate -> 10-Formyltetrahydrofolate + ADP + phosphate  (cytosol)
   Genes: WP_032496964.1 or HMPREF9604_RS07655

10. Folylpolyglutamate Synthetase (10Fthf), EC 6.3.2.17
   10-Formyltetrahydrofolate + ATP + 4 L-glutamate -> 10-formyltetrahydrofolate-[Glu](5) + ADP + 3 H2O + H+ + phosphate  (cytosol)
   Genes: HMPREF9604_RS03650 and HMPREF9604_RS03650

11. formyltetrahydrofolate deformylase, EC 3.5.1.10
   10-Formyltetrahydrofolate + H2O -> Formate + H+ + 5,6,7,8-Tetrahydrofolate  (cytosol)
   Genes: WP_002516034.1 or HMPREF9604_RS00790

12. Glutamate formiminotransferase (EC 2.1.2.5) @ Glutamate formyltransferase
   5-Formiminotetrahydrofolate + L-glutamate <-> N-Formimidoyl-L-glutamate + H+ + 5,6,7,8-Tetrahydrofolate  (cytosol)
   Genes: WP_032500247.1 or HMPREF9604_RS0111530

13. Glycine Cleavage System, EC 2.1.2.10
   Glycine + NAD+ + 5,6,7,8-Tetrahydrofolate -> CO2 + 5,10-Methylenetetrahydrofolate + NADH + Ammonium  (cytosol)
   Genes: HMPREF9604_RS00755 or WP_002515979.1

14. methylenetetrahydrofolate reductase NADPH2, EC 1.5.1.20
   5-Methyltetrahydrofolate + NADP+ <-> 2 H+ + 5,10-Methylenetetrahydrofolate + NADPH  (cytosol)
   Genes: HMPREF9604_RS04050

15. Methylenetetrahydrofolate Dehydrogenase (NADP), EC 1.5.1.5
   5,10-Methylenetetrahydrofolate + NADP+ <-> 5,10-Methenyltetrahydrofolate + NADPH  (cytosol)
   Genes: HMPREF9604_RS00775 and HMPREF9604_RS00775

16. aminomethyltransferase
   5-formyltetrahydrofolate(2-) + H+ <-> H2O + 5,10-Methenyltetrahydrofolate  (cytosol)
   Genes: WP_002515979.1 or HMPREF9604_RS00755

17. Methenyltetrahydrofolate Cyclohydrolase, EC 3.5.4.9
   H2O + 5,10-Methenyltetrahydrofolate <-> 10-Formyltetrahydrofolate + H+  (cytosol)
   Genes: (WP_032496964.1 or HMPREF9604_RS07655) or (HMPREF9604_RS00775 and HMPREF9604_RS00775)

18. rxn03005
   N2-Formyl-N1-(5-phospho-D-ribosyl)glycinamide + 2 H+ + 5,6,7,8-Tetrahydrofolate <-> N1-(5-Phospho-D-ribosyl)glycinamide + H2O + 5,10-Methenyltetrahydrofolate  (cytosol)
   Genes: HMPREF9604_RS00755 or WP_002515979.1

19. dihydropteroate synthase, EC 2.5.1.15
   2-Amino-4-hydroxy-6-hydroxymethyl-7,8-dihydropteridine diphosphate + 4-Aminobenzoate -> Dihydropteroate + Diphosphate  (cytosol)
   Genes: 765106.3.513.peg

20. alkaline phosphatase (Dihydroneopterin), EC 3.1.3.1
   7,8-dihydroneopterin 3-triphosphate(4-) + 3 H2O -> Dihydroneopterin + 2 H+ + 3 phosphate  (cytosol)
   Genes: WP_002515940.1 or WP_002515873.1 or WP_002513310.1 or WP_002515785.1

21. dihydroneopterin aldolase, EC 4.1.2.25
   Dihydroneopterin -> 2-Amino-4-hydroxy-6-hydroxymethyl-7,8-dihydropteridine + glycolaldehyde  (cytosol)
   Genes: 765106.3.512_7.peg

22. 2-amino-4-hydroxy-6-hydroxymethyldihydropteridine diphosphokinase, EC 2.7.6.3
   2-Amino-4-hydroxy-6-hydroxymethyl-7,8-dihydropteridine + ATP -> 2-Amino-4-hydroxy-6-hydroxymethyl-7,8-dihydropteridine diphosphate + AMP + H+  (cytosol)
   Genes: 765106.3.511.peg

23. Meso-diaminopimelate D-dehydrogenase, EC 1.4.1.16
   meso-2,6-Diaminoheptanedioate + H2O + NADP+ <-> H+ + L-2-Amino-6-oxopimelate + NADPH + Ammonium  (cytosol)
   Genes: 765106.3.2050.peg

24. Dihydroneopterin triphosphate pyrophosphatase, EC 3.6.1.-
   7,8-dihydroneopterin 3-triphosphate(4-) + H2O -> Dihydroneopterin monophosphate + H+ + Diphosphate  (cytosol)

25. Dihydroneopterin monophosphate dephosphorylase, EC 3.6.1.-
   Dihydroneopterin monophosphate + H2O -> Dihydroneopterin + phosphate  (cytosol)

26. 5-Formethyltetrahydrofolate Cyclo-Ligase, EC 6.3.3.2
   5-formyltetrahydrofolate(2-) + ATP -> ADP + 5,10-Methenyltetrahydrofolate + phosphate  (cytosol)
   Genes: (WP_002517401.1 or HMPREF9604_RS09790) or HMPREF9604_RS06240

27. GTP 7, 8-8, 9-Dihydrolase, EC 3.5.4.16
   GTP + H2O -> Formamidopyrimidine nucleoside triphosphate  (cytosol)
   Genes: HMPREF9604_RS08720

28. Formamidopyrimidine Nucleoside Triphosphate 7, 8-8, 9-Dihydrolase, EC 3.5.4.16
   Formamidopyrimidine nucleoside triphosphate + H2O -> 2,5-Diaminopyrimidine nucleoside triphosphate + Formate + H+  (cytosol)
   Genes: HMPREF9604_RS08720

29. GTP 7, 8-8, 9-Dihydrolase, EC 3.5.4.16
   2,5-Diaminopyrimidine nucleoside triphosphate -> 2,5-Diamino-6-(5-triphosphoryl-3,4-trihydroxy-2-oxopentyl)- amino-4-oxopyrimidine  (cytosol)
   Genes: HMPREF9604_RS08720

30. 2-Amino-4-Hydroxy-6- (Erythro-1, 2, 3-Trihydroxypropyl) Dihydropteridine Triphosphate 7, 8-8, 9-Dihydrolase, EC 3.5.4.16
   7,8-dihydroneopterin 3-triphosphate(4-) + H2O -> 2,5-Diamino-6-(5-triphosphoryl-3,4-trihydroxy-2-oxopentyl)- amino-4-oxopyrimidine  (cytosol)
   Genes: HMPREF9604_RS08720

Genes: HMPREF9604_RS0111530, WP_032500247.1, 765106.3.893.peg, 765106.3.956_21_22.peg, WP_002515940.1, WP_002515873.1, WP_002513310.1, WP_002515785.1, 765106.3.2050.peg, HMPREF9604_RS05785, 765106.3.1152_12.peg, 765106.3.1610_11_19.peg, 765106.3.512_7.peg, WP_002517047.1, HMPREF9604_RS08760, WP_002529978.1, 765106.3.513.peg, WP_002515979.1, HMPREF9604_RS00755, HMPREF9604_RS03650, WP_002517401.1, HMPREF9604_RS09790, HMPREF9604_RS06240, WP_002516034.1, HMPREF9604_RS00790, WP_032496964.1, HMPREF9604_RS07655, 765106.3.511.peg, HMPREF9604_RS04050, HMPREF9604_RS00775, HMPREF9604_RS08720

Subsystem: Folate metabolism